One subsystem of 1496.2747.PATRIC.KEGGprot.bhi (csbl/cdifficile_diet_interactions), a genome-scale metabolic model of an organism or community that the file does not name: 5 reactions and 7 genes.
The model file names no subsystems; reactions are grouped by the subsystem or pathway that their identifiers have in BiGG, VMH, KEGG or MetaCyc, so a group may be only a fragment of its pathway.
The model names genes by KEGG entries, such as aqt:FN924_17550. These are probably homologs, not this organism's own genes.

1. 3-Fumarylpyruvate Fumarylhydrolase, EC 3.7.1.-, 3.7.1.20, 3.7.1.5
   3-Fumarylpyruvate + H2O => Fumarate + Pyruvate + H+  (cytosol)
   Genes: aqt:FN924_17550 or gej:A0V43_04730

2. 3,4-Dihydroxyphenylglycolaldehyde Reductase, EC 1.1.1.1
   3,4-Dihydroxymandelaldehyde + NADH + H+ <=> 3,4-Dihydroxyphenylethyleneglycol + NAD  (cytosol)
   Genes: cdf:CD630_03340 or pdc:CDIF630_03250 or pdc:CDIF630_03291 or toc:Toce_0214 or pfu:PF0075

3. Homogentisate:oxygen 1,2-oxidoreductase (decyclizing), EC 1.13.11.5
   O2 + Homogentisate => 4-Maleylacetoacetate + H+  (cytosol)

4. Maleylacetoacetate Isomerase, EC 5.2.1.2
   4-Maleylacetoacetate <=> Fumarylacetoacetate  (cytosol)

5. 4-Fumarylacetoacetate Fumarylhydrolase, EC 3.7.1.2
   Fumarylacetoacetate + H2O => H+ + Fumarate + Acetoacetate  (cytosol)

Genes: aqt:FN924_17550, gej:A0V43_04730, cdf:CD630_03340, pdc:CDIF630_03250, pdc:CDIF630_03291, toc:Toce_0214, pfu:PF0075

Subsystem: Tyrosine metabolism